UDP-alpha-D-glucose biosynthesis I in Stanieria cyanosphaera
Subsystem of Stanieria-Cyanosphaera (paromita98/RECONSTRUCTION-OF-GENOME-SCALE-METABOLIC-MODEL), a genome-scale metabolic model of Stanieria cyanosphaera. It holds 6 reactions.

- UTP + Glucose-1-phosphate <=> PPi + UDP-glucose in the cytosol. UTP:alpha-D-glucose-1-phosphate uridylyltransferase (EC 2.7.7.64, 2.7.7.9), no gene assigned.
- Glucose-1-phosphate <=> D-glucose-6-phosphate in the cytosol. alpha-D-Glucose 1-phosphate 1,6-phosphomutase (EC 5.4.2.2, 2.7.5.1), no gene assigned.
- Ribose 1-phosphate <=> ribose-5-phosphate in the cytosol. D-Ribose 1,5-phosphomutase (EC 5.4.2.2, 2.7.5.1), no gene assigned.
- alpha-D-Hexose 1-phosphate <=> alpha-D-Hexose 6-phosphate in the cytosol. alpha-D-Hexose 1-phosphate 1,6-phosphomutase (EC 5.4.2.2, 2.7.5.1), no gene assigned.
- Glucose-1-phosphate <=> beta-D-Glucose 6-phosphate in the cytosol. alpha-D-glucose 1,6-phosphomutase (EC 5.4.2.2, 2.7.5.1), no gene assigned.
- Ribose 1-phosphate <=> alpha-D-Ribose 5-phosphate in the cytosol. D-Ribose 1,5-phosphomutase (EC 5.4.2.2, 2.7.5.1), no gene assigned.